One subsystem of 28131.7 (emmamglass/PATHGENN), a genome-scale metabolic model of Prevotella intermedia: 3 reactions and 2 genes.
The model file names no subsystems; reactions are grouped by the subsystem or pathway that their identifiers have in BiGG, VMH, KEGG or MetaCyc, so a group may be only a fragment of its pathway.
Identifiers like lagg:B0E33_10030 are KEGG genes, often of other species, which seem to stand in for this genome's matching genes.

- Indole-3-acetamide + H2O → Indoleacetate + NH3 in the cytosol. Indole Acetamide Hydrolase (EC 3.5.1.4), encoded by lagg:B0E33_10030.
- L-Tryptophan + H2O ⇌ indol + NH3 + Pyruvate in the cytosol. L-Tryptophan Indole-Lyase (Deaminating; Pyruvate-Forming) (EC 4.1.99.1), encoded by pit:PIN17_A1377.
- NAD + CoA + 2-Oxoadipate ⇌ Glutaryl-CoA + NADH + CO2 in the cytosol. 2-Oxoadipate Dehydrogenase Complex (EC 1.2.4.2, 1.8.1.4, 2.3.1.61), no gene assigned.

Genes: lagg:B0E33_10030, pit:PIN17_A1377

Subsystem: Tryptophan metabolism